One subsystem of ecoli_k12_genome (kshitijtandon/fisabio-gapseq-workshop), a genome-scale metabolic model of an organism or community that the file does not name: 5 reactions and 2 genes.

1. rxn04674, EC 2.1.1.163
   S-Adenosyl-L-methionine + Demethylphylloquinone => H+ + S-Adenosyl-homocysteine + Vitamin K1  (cytosol)
   Genes: YP_026269.1

2. 1,4-dihydroxy-2-naphthoate octaprenyltransferase, EC 2.5.1.74
   1-4-Dihydroxy-2-naphthoate + Farnesylfarnesylgeraniol => PPi + CO2 + 2-Demethylmenaquinol 8  (cytosol)
   Genes: NP_418365.1

3. S-adenosylmethione:2-demthylmenaquinole methyltransferase (menaquinone 8), EC 2.1.1.163
   S-Adenosyl-L-methionine + 2-Demethylmenaquinol 8 => H+ + S-Adenosyl-homocysteine + Menaquinol 8  (cytosol)
   Genes: YP_026269.1

4. 1-4-dihydroxy-2-naphthoate-hexaprenyltransferase, EC 2.5.1.74
   1-4-Dihydroxy-2-naphthoate + all-trans-Hexaprenyl diphosphate => PPi + CO2 + 2-[(2E,6E,10E,14E,18E)-3,7,11,15,19,23-hexamethyltetracosa-2,6,10,14,18,22-hexaen-1-yl]naphthalene-1,4-diol  (cytosol)
   Genes: NP_418365.1

5. RXN-9220, EC 2.1.1.163
   S-Adenosyl-L-methionine + 2-[(2E,6E,10E,14E,18E)-3,7,11,15,19,23-hexamethyltetracosa-2,6,10,14,18,22-hexaen-1-yl]naphthalene-1,4-diol => H+ + S-Adenosyl-homocysteine + Menaquinol6  (cytosol)
   Genes: YP_026269.1

Genes: YP_026269.1, NP_418365.1

Subsystem: menaquinol-11 biosynthesis